One subsystem of filtered-Reactions.tbl (DriesClose/Validation-PaRMMoSaHN), a genome-scale metabolic model of an organism or community that the file does not name: 3 reactions and 4 genes.

1. Chorismate pyruvatemutase, EC 5.4.99.5
   Chorismate -> Prephenate  (cytosol)
   Genes: EGBHEG_08280

2. L-arogenate:2-oxoglutarate aminotransferase, EC 2.6.1.78
   Oxaloacetate + Pretyrosine <-> L-Aspartate + Prephenate  (cytosol)
   Genes: EGBHEG_00200 or EGBHEG_09735 or EGBHEG_10665

3. L-arogenate:2-oxoglutarate aminotransferase, EC 2.6.1.79
   2-Oxoglutarate + Pretyrosine <-> L-Glutamate + Prephenate  (cytosol)
   Genes: EGBHEG_00200 or EGBHEG_09735 or EGBHEG_10665

Subsystem: L-tyrosine biosynthesis II